# Flagellar assembly - Sinorhizobium meliloti AK83
KEGG pathway smk02040
Organism: Sinorhizobium meliloti AK83 (Prokaryotes > Bacteria > Alphaproteobacteria > Sinorhizobium)
Derived from the reference map by orthology, which does not show that the pathway is active here.
Class: Cellular Processes > Cell motility

Genes
  Sinme_0355: Flagellar hook-basal body complex protein fliE [K02408]
  Sinme_0340: flagellar M-ring protein FliF [K02409]
  Sinme_0345: Flagellar motor switch protein FliG, C-terminal [K02410]
  Sinme_0351: flagellar protein export ATPase FliI [K02412; EC 7.4.2.8]
  Sinme_0361: flagellar basal body-associated protein FliL [K02415]
  Sinme_0347: surface presentation of antigens (SPOA) protein [K02416]
  Sinme_0346: flagellar motor switch protein FliN [K02417]
  Sinme_0362: flagellar biosynthetic protein FliP [K02419]
  Sinme_0379: flagellar biosynthetic protein FliQ [K02420]
  Sinme_0381: flagellar biosynthetic protein FliR [K02421]
  Sinme_0380: flagellar biosynthesis protein FlhA [K02400]
  Sinme_0344: flagellar biosynthetic protein FlhB [K02401]
  Sinme_0357: flagella basal body P-ring formation protein FlgA [K02386]
  Sinme_0353: flagellar basal body rod protein FlgB [K02387]
  Sinme_0354: flagellar basal-body rod protein FlgC [K02388]
  Sinme_0378: flagellar hook capping protein [K02389]
  Sinme_0373: flagellar hook-basal body protein [K02390]
  Sinme_0350: flagellar basal-body rod protein FlgF [K02391]
  Sinme_0356: flagellar basal-body rod protein FlgG [K02392]
  Sinme_0360: flagellar L-ring protein [K02393]
  Sinme_0358: Flagellar P-ring protein [K02394]
  Sinme_0374: flagellar hook-associated protein FlgK [K02396]
  Sinme_0375: flagellin domain protein [K02397]
  Sinme_0363: flagellin domain protein [K02406]
  Sinme_0364: flagellin domain protein [K02406]
  Sinme_0365: flagellin domain protein [K02406]
  Sinme_0366: flagellin domain protein [K02406]
  Sinme_0348: flagellar motor stator protein MotA [K02556]
  Sinme_0368: OmpA/MotB domain protein [K02557]
  Sinme_0369: chemotaxis protein [K10564]
  Sinme_0370: Flagellar hook-length control protein-like protein [K10565]
  Sinme_3270: ABC-type transporter, periplasmic subunit family 3 [K02424]
  Sinme_2360: RNA polymerase, sigma 70 subunit, RpoD [K03086]
  Sinme_0014: RNA polymerase, sigma 54 subunit, RpoN [K03092]
  Sinme_1817: RNA polymerase, sigma 54 subunit, RpoN [K03092]
